blankName (saracardoso/Metabolic_Models): Fatty acid biosynthesis
Organism: Homo sapiens
62 reactions and 22 genes.

- H2O + palmitoyl-CoA -> CoA + H+ + palmitate in the peroxisome. MAR00709 (EC 3.1.2.2, 3.1.2.22), encoded by ACOT7 or ACOT2 or PPT1 or BAAT or ACOT4 or ACOT1 or ACOT6 or PPT2 or EGFL8. PMID 10092594, 6151837. Closed in the default model.
- dodecanoyl-[ACP] + H2O -> [ACP] + H+ + lauric acid in the cytosol. MAR02172 (EC 3.1.2.14, 3.1.2.21), encoded by OLAH or FASN.
- [ACP] + acetyl-CoA -> acetyl-[ACP] + CoA in the cytosol. MAR02150 (EC 2.3.1.85), encoded by FASN. PMID 11750882, 4452359, 6137188, 7567999, 7834997, 8962082.
- [ACP] + malonyl-CoA -> CoA + malonyl-[ACP] in the cytosol. MAR02151 (EC 2.3.1.85, 2.3.1.39), encoded by MCAT or FASN. PMID 11750882, 12882974, 4452359, 6137188, 7567999, 7834997, 8962082.
- H+ + hexadecanoyl-[ACP] + malonyl-[ACP] -> [ACP] + CO2 + 3-Oxostearoyl-ACP in the cytosol. 3-Oxoacyl-Acp Synthase, Mitochondrial Polyunsaturated Fatty Acid Biosynthesis (EC 2.3.1.85), encoded by OXSM. PMID 11750882, 4452359, 6137188, 7567999, 7834997, 8962082.
- H+ + NADPH + 3-Oxostearoyl-ACP -> NADP+ + 3-Hydroxystearoyl-ACP in the cytosol. Fatty Acid Synthase Polyunsaturated Fatty Acid Biosynthesis (EC 2.3.1.85), encoded by FASN. PMID 11750882, 4452359, 6137188, 7567999, 7834997, 8962082.
- 3-Hydroxystearoyl-ACP -> H2O + (2E)-Octadecenoyl-ACP in the cytosol. Fatty Acid Synthase Polyunsaturated Fatty Acid Biosynthesis (EC 2.3.1.85), encoded by FASN. PMID 7567999.
- H+ + NADPH + (2E)-Octadecenoyl-ACP -> NADP+ + Stearoyl-ACP in the cytosol. Fatty Acid Synthase Polyunsaturated Fatty Acid Biosynthesis (EC 2.3.1.85), encoded by FASN. PMID 7567999.
- H2O + Stearoyl-ACP -> [ACP] + H+ + stearate in the cytosol. Oleoyl-Acp Hydrolase (EC 2.3.1.85), encoded by OLAH. PMID 7567999.
- H2O + tetradecanoyl-[ACP] -> [ACP] + H+ + myristic acid in the cytosol. MAR02177 (EC 3.1.2.14, 2.3.1.85), encoded by OLAH or FASN.
- H2O + hexadecanoyl-[ACP] -> [ACP] + H+ + palmitate in the cytosol. MAR02182 (EC 3.1.2.14, 2.3.1.85), encoded by OLAH or FASN. PMID 7567999.
- 3 H+ + malonyl-CoA + 2 NADPH + palmitate -> CO2 + CoA + H2O + 2 NADP+ + stearate in the cytosol. Fas180 (EC 2.7.1.91), no gene assigned. PMID 22041191. Closed in the default model.
- H2O + tridecanoyl-[ACP] -> [ACP] + H+ + tridecylic acid in the cytosol. MAR02248 (EC 3.1.2.14, 2.3.1.85), encoded by OLAH or FASN.
- H2O + pentadecanoyl-[ACP] -> [ACP] + H+ + pentadecylic acid in the cytosol. MAR02253 (EC 3.1.2.14, 2.3.1.85), encoded by OLAH or FASN.
- H2O + heptadecanoyl-[ACP] -> [ACP] + H+ + margaric acid in the cytosol. MAR02258 (EC 3.1.2.14, 2.3.1.85), encoded by OLAH or FASN.
- H+ + linolenoyl-CoA + NADH + O2 -> (6Z,9Z,12Z,15Z)-octadecatetraenoyl-CoA + 2 H2O + NAD+ in the cytosol. Fatty Acyl Coenzyme A Desaturase (N-C18:2CoA -> N-C18:3CoA) (EC 1.14.19.1), encoded by FADS2.
- (6Z,9Z,12Z,15Z)-octadecatetraenoyl-CoA + 5 H+ + malonyl-CoA + 4 NADPH + O2 -> (8Z,11Z,14Z,17Z)-eicosatetraenoyl-CoA + CO2 + CoA + 3 H2O + 4 NADP+ in the cytosol. Fatty-Acyl Coenzyme A Elongation (N-C20:4CoA) (EC 2.3.1.86), encoded by ELOVL5 or ELOVL4 or ELOVL6 or ELOVL2. PMID 11138005, 15189125. Closed in the default model.
- (8Z,11Z,14Z,17Z)-eicosatetraenoyl-CoA + H+ + NADH + O2 -> (5Z,8Z,11Z,14Z,17Z)-eicosapentaenoyl-CoA + 2 H2O + NAD+ in the cytosol. Fatty Acyl Coenzyme A Desaturase (N-C20:4CoA -> N-C20:5CoA) (EC 1.14.19.1), encoded by FADS1.
- (5Z,8Z,11Z,14Z,17Z)-eicosapentaenoyl-CoA + 5 H+ + malonyl-CoA + 4 NADPH + O2 -> (7Z,10Z,13Z,16Z,19Z)-docosapentaenoyl-CoA + CO2 + CoA + 3 H2O + 4 NADP+ in the cytosol. Fatty-Acyl Coenzyme A Elongation (N-C20:5CoA) (EC 2.3.1.86), encoded by ELOVL5 or ELOVL4 or ELOVL6 or ELOVL2. PMID 11138005, 15189125. Closed in the default model.
- H+ + linoleoyl-CoA + NADH + O2 -> gamma-linolenoyl-CoA + 2 H2O + NAD+ in the cytosol. Fatty Acyl Coenzyme A Desaturase (N-C18:2CoA -> N-C18:3CoA) (EC 1.14.99.25), encoded by FADS2 or FADS1. Closed in the default model.
- gamma-linolenoyl-CoA + 5 H+ + malonyl-CoA + 4 NADPH + O2 -> CO2 + CoA + dihomo-gamma-linolenoyl-CoA + 3 H2O + 4 NADP+ in the cytosol. Fatty-Acyl Coenzyme A Elongation (N-C18:3CoA) (EC 2.3.1.86), encoded by ELOVL5 or ELOVL4 or ELOVL6 or ELOVL2. PMID 11138005, 15189125. Closed in the default model.
- dihomo-gamma-linolenoyl-CoA + H+ + NADH + O2 -> arachidonyl-CoA + 2 H2O + NAD+ in the cytosol. Fatty Acyl Coenzyme A Desaturase (N-C20:3CoA -> N-C20:4CoA) (EC 1.14.19.1), encoded by FADS1.
- arachidonyl-CoA + 5 H+ + malonyl-CoA + 4 NADPH + O2 -> (7Z,10Z,13Z,16Z)-docosatetraenoyl-CoA + CO2 + CoA + 3 H2O + 4 NADP+ in the cytosol. Fatty-Acyl Coenzyme A Elongation (N-C20:4CoA) (EC 2.3.1.86), encoded by ELOVL5 or ELOVL4 or ELOVL6 or ELOVL2. PMID 11138005, 15189125. Closed in the default model.
- H+ + NADH + O2 + (7Z,10Z,13Z,16Z)-docosatetraenoyl-CoA -> (4Z,7Z,10Z,13Z,16Z)-docosapentaenoyl-CoA + 2 H2O + NAD+ in the peroxisome. Fatty Acyl Coenzyme A Desaturase (N-C22:4CoA -> N-C22:5CoA) (EC 1.14.19.1), no gene assigned.
- H+ + NADH + O2 + (7Z,10Z,13Z,16Z,19Z)-docosapentaenoyl-CoA -> (4Z,7Z,10Z,13Z,16Z,19Z)-docosahexaenoyl-CoA + 2 H2O + NAD+ in the peroxisome. Fatty Acyl Coenzyme A Desaturase (N-C22:5CoA -> N-C22:6CoA) (EC 1.14.19.1), no gene assigned.
- acetyl-CoA + 9 H+ + 3 malonyl-CoA + 6 NADPH -> 3 CO2 + 3 CoA + 3 H2O + 6 NADP+ + octanoyl-CoA in the cytosol. Fatty Acyl Coenzyme A Synthase (N-C8:0CoA), Lumped Reaction (EC 2.3.1.86), encoded by FASN. PMID 11756679, 15507492, 2669958.
- 3 H+ + malonyl-CoA + 2 NADPH + octanoyl-CoA -> CO2 + CoA + decanoyl-CoA + H2O + 2 NADP+ in the cytosol. Fatty Acyl Coenzyme A Synthase (N-C10:0CoA) (EC 2.3.1.86), no gene assigned. PMID 11756679, 15507492, 2669958. Closed in the default model.
- decanoyl-CoA + 3 H+ + malonyl-CoA + 2 NADPH -> CO2 + CoA + H2O + lauroyl-CoA + 2 NADP+ in the cytosol. Fatty-Acyl Coenzyme A Synthase (N-C12:0CoA) (EC 2.3.1.86), no gene assigned. PMID 11756679, 15507492. Closed in the default model.
- 3 H+ + lauroyl-CoA + malonyl-CoA + 2 NADPH -> CO2 + CoA + H2O + myristoyl-CoA + 2 NADP+ in the cytosol. Fatty-Acyl Coenzyme A Synthase (N-C14:0CoA) (EC 2.3.1.86), no gene assigned. PMID 11756679, 15507492, 2669958. Closed in the default model.
- 3 H+ + malonyl-CoA + myristoyl-CoA + 2 NADPH -> CO2 + CoA + H2O + 2 NADP+ + palmitoyl-CoA in the cytosol. Fatty-Acyl Coenzyme A Synthase (N-C16:0CoA) (EC 2.3.1.86), no gene assigned. PMID 11756679, 15507492, 2669958. Closed in the default model.
- H+ + NADH + O2 + palmitoyl-CoA -> 2 H2O + NAD+ + palmitoleoyl-CoA in the cytosol. Palmitoyl Coenzyme A Desaturase (N-C16:0CoA -> N-C16:1CoA) (EC 1.14.19.1), encoded by SCD. PMID 14967823.
- H+ + malonyl-CoA + palmitoleoyl-CoA -> CO2 + CoA + 3-Oxo-Cis-9-Octadecenoyl Coenzyme A in the cytosol. RE3241C (EC 2.3.1.16), encoded by ELOVL5 or ELOVL4 or ELOVL6 or ELOVL2. PMID 10970790. Closed in the default model.
- H+ + NADPH + 3-Oxo-Cis-9-Octadecenoyl Coenzyme A -> NADP+ + 3(S)-Hydroxy-Cis-9-Octadecenoyl Coenzyme A in the cytosol. RE3242C (EC 2.3.1.16), no gene assigned. PMID 10970790. Closed in the default model.
- 3(S)-Hydroxy-Cis-9-Octadecenoyl Coenzyme A -> H2O + Trans,Cis-2,9-Octadecadienoyl Coenzyme A in the cytosol. RE3243C (EC 4.2.1.17), no gene assigned. PMID 10970790, 11567032, 2114179. Closed in the default model.
- H+ + NADPH + Trans,Cis-2,9-Octadecadienoyl Coenzyme A -> NADP+ + oleoyl-CoA in the cytosol. RE3244C (EC 5.1.99.4), no gene assigned. PMID 10970790. Closed in the default model.
- H+ + NADH + O2 + oleoyl-CoA -> (6Z,9Z)-octadecadienoyl-CoA + 2 H2O + NAD+ in the cytosol. Fatty Acyl Coenzyme A Desaturase (N-C18:1CoA -> N-C18:2CoA) (EC 1.14.99.25), encoded by FADS2. Closed in the default model.
- 3 H+ + malonyl-CoA + 2 NADPH + palmitoyl-CoA -> CO2 + CoA + H2O + 2 NADP+ + stearoyl-CoA in the cytosol. Fatty-Acyl Coenzyme A Synthase (N-C18:0CoA) (EC 2.3.1.86), no gene assigned. PMID 11756679, 15507492, 2669958. Closed in the default model.
- H+ + NADH + O2 + stearoyl-CoA -> 2 H2O + NAD+ + oleoyl-CoA in the cytosol. Stearoyl Coenzyme A Desaturase (N-C18:0CoA -> N-C18:1CoA) (EC 1.14.19.1), encoded by SCD. PMID 14967823. Closed in the default model.
- H+ + NADH + O2 + stearoyl-CoA -> 2 H2O + NAD+ + 11-Octadecenoyl Coenzyme A in the cytosol. Stearoyl Coenzyme A Desaturase (N-C18:0CoA -> N-C18:1CoA) (EC 1.14.19.1), encoded by SCD. PMID 14967823.
- H+ + NADH + O2 + 11-Octadecenoyl Coenzyme A -> (6Z,9Z)-octadecadienoyl-CoA + 2 H2O + NAD+ in the cytosol. Fatty Acyl Coenzyme A Desaturase (N-C18:1CoA -> N-C18:2CoA) (EC 1.14.19.1), encoded by FADS2. Closed in the default model.
- H+ + NADH + O2 + stearoyl-CoA -> (2E)-octadecenoyl-CoA + 2 H2O + NAD+ in the cytosol. Stearoyl Coenzyme A Desaturase (N-C18:0CoA -> N-C18:1CoA) (EC 1.14.19.1), encoded by SCD. PMID 14967823.
- (2E)-octadecenoyl-CoA + H+ + NADH + O2 -> (6Z,9Z)-octadecadienoyl-CoA + 2 H2O + NAD+ in the cytosol. Fatty Acyl Coenzyme A Desaturase (N-C18:1CoA -> N-C18:2CoA) (EC 1.14.99.25), encoded by FADS2.
- H+ + myristoyl-CoA + NADH + O2 -> 2 H2O + NAD+ + Tetradecenoyl Coenzyme A (N-C14:1) in the cytosol. Desaturation of Myristic Acid to 9-Tetradecenoic Acid (EC 1.14.19.1), encoded by FADS2. Closed in the default model.
- acetyl-CoA + 20 H+ + 7 malonyl-CoA + 14 NADPH -> 7 CO2 + 8 CoA + 6 H2O + 14 NADP+ + palmitate in the cytosol. B-Ketoacyl Synthetase (Palmitate, N-C16:0) (EC 2.3.1.85), no gene assigned. PMID 11756679, 15507492, 2669958. Closed in the default model.
- HMA + NADP+ -> 3-oxotetradecanoyl-[ACP] + H+ + NADPH in the cytosol. (3R)-3-Hydroxytetradecanoyl-[Acyl-Carrier-Protein]:NADP+ Oxidoreductase Fatty Acid Biosynthesis (EC 2.3.1.85), encoded by FASN. PMID 11750882, 4452359, 6137188, 7567999, 7834997, 8962082.
- H+ + malonyl-CoA + eicosanoyl-CoA -> CO2 + CoA + 3-oxodocosanoyl-CoA in the extracellular. RE0569E, encoded by LOXL2. PMID 10479480. Closed in the default model.
- H+ + malonyl-CoA + palmitoleoyl-CoA -> CO2 + CoA + 3-Oxo-Cis-9-Octadecenoyl Coenzyme A in the endoplasmic reticulum. RE3241R (EC 2.3.1.16), encoded by ELOVL5 or ELOVL1 or ELOVL6 or ELOVL2. PMID 10970790.
- H+ + NADPH + 3-Oxo-Cis-9-Octadecenoyl Coenzyme A <-> NADP+ + 3(S)-Hydroxy-Cis-9-Octadecenoyl Coenzyme A in the endoplasmic reticulum. RE3242R (EC 4.2.1.17), encoded by ELOVL1. PMID 10970790.
- 3(S)-Hydroxy-Cis-9-Octadecenoyl Coenzyme A <-> H2O + Trans,Cis-2,9-Octadecadienoyl Coenzyme A in the endoplasmic reticulum. RE3243R (EC 4.2.1.17), encoded by ELOVL1. PMID 10970790, 11567032, 2114179.
- H+ + NADPH + Trans,Cis-2,9-Octadecadienoyl Coenzyme A <-> NADP+ + oleoyl-CoA in the endoplasmic reticulum. RE3244R, encoded by ELOVL1. PMID 10970790.
- H+ + malonyl-CoA + oleoyl-CoA -> CO2 + CoA + 3-oxo-11-cis-eicosenoyl-CoA in the endoplasmic reticulum. RE3224R, encoded by ELOVL5 or ELOVL1 or ELOVL6 or ELOVL2. PMID 10970790.
- H+ + NADPH + 3-oxo-11-cis-eicosenoyl-CoA <-> NADP+ + 3(S)-hydroxy-11-cis-eicosenoyl-CoA in the endoplasmic reticulum. RE3227R, encoded by ELOVL1. PMID 10970790.
- 3(S)-hydroxy-11-cis-eicosenoyl-CoA <-> H2O + trans,cis-2,11-eicosadienoyl-CoA in the endoplasmic reticulum. RE3228R, encoded by ELOVL1. PMID 10970790.
- H+ + NADPH + trans,cis-2,11-eicosadienoyl-CoA <-> (11Z)-eicosenoyl-CoA + NADP+ in the endoplasmic reticulum. RE3229R, encoded by ELOVL1. PMID 10970790.
- (11Z)-eicosenoyl-CoA + H+ + malonyl-CoA -> CO2 + CoA + 3-oxo-13cis-docosenoyl-CoA in the endoplasmic reticulum. RE3225R, encoded by ELOVL5 or ELOVL1 or ELOVL6 or ELOVL2. PMID 10970790.
- H+ + NADPH + 3-oxo-13cis-docosenoyl-CoA <-> NADP+ + 3(S)-hydroxy-13-cis-docosenoyl-CoA in the endoplasmic reticulum. RE3230R, encoded by ELOVL1. PMID 10970790.
- 3(S)-hydroxy-13-cis-docosenoyl-CoA <-> H2O + trans,cis-2,13-docosadienoyl-CoA in the endoplasmic reticulum. RE3231R, encoded by ELOVL1. PMID 10970790.
- H+ + NADPH + trans,cis-2,13-docosadienoyl-CoA <-> (13Z)-docosenoyl-CoA + NADP+ in the endoplasmic reticulum. RE3232R, encoded by ELOVL1. PMID 10970790.
- (13Z)-docosenoyl-CoA + H+ + malonyl-CoA -> CO2 + CoA + 3-oxo-cis-15-tetracosaenoyl-CoA in the endoplasmic reticulum. RE3226R, encoded by ELOVL5 or ELOVL1 or ELOVL6 or ELOVL2. PMID 10970790.
- H+ + NADPH + 3-oxo-cis-15-tetracosaenoyl-CoA <-> NADP+ + 3(S)-hydroxy-cis-15-tetracosaenoyl-CoA in the endoplasmic reticulum. RE3234R (EC 1.1.1.35), encoded by ELOVL1. PMID 10970790.
- 3(S)-hydroxy-cis-15-tetracosaenoyl-CoA <-> H2O + trans,cis-2,15-tetracosadienoyl-CoA in the endoplasmic reticulum. RE3235R (EC 1.1.1.35), encoded by ELOVL1. PMID 10970790.
- H+ + NADPH + trans,cis-2,15-tetracosadienoyl-CoA <-> (15Z)-tetracosenoyl-CoA + NADP+ in the endoplasmic reticulum. RE3236R, encoded by ELOVL1. PMID 10970790.

Genes: ACOT7, ACOT2, PPT1, BAAT, ACOT4, ACOT1, ACOT6, PPT2, EGFL8, FASN, MCAT, OLAH, SCD, FADS2, FADS1, ELOVL5, ELOVL4, ELOVL6, ELOVL2, OXSM, LOXL2, ELOVL1